One subsystem of EMBL GEMs Streptomyces paucisporeus CGMCC 4 2025, a genome-scale metabolic model of Streptomyces paucisporeus CGMCC 4 2025: 7 reactions and 1 gene.
The model file names no subsystems; reactions are grouped by the subsystem or pathway that their identifiers have in BiGG, VMH, KEGG or MetaCyc, so a group may be only a fragment of its pathway.

reaction | equation | compartment | EC | gene rule | PMID
FMN dependent monooxygenase  ethanesulfonate | O2 + Ethanesulfonate + Flavin mononucleotide reduced -> Acetaldehyde + FMN + H+ + H2O + Sulfite | cytosol | - | WP_073500703.1 | -
FmnRD dependent monooxygenase  methanesulfonate | Methanesulfonate + O2 + Flavin mononucleotide reduced -> Formaldehyde + FMN + H+ + H2O + Sulfite | cytosol | - | WP_073500703.1 | -
FMN dependent monooxygenase  butanesulfonate | O2 + Butanesulfonate + Flavin mononucleotide reduced -> Butanal + FMN + H+ + H2O + Sulfite | cytosol | - | WP_073500703.1 | -
FMN dependent monooxygenase  hexanesulfonate | O2 + Flavin mononucleotide reduced + Hexanesulfonate -> FMN + H+ + H2O + Sulfite + Hexanal | cytosol | - | WP_073500703.1 | -
FMN dependent monooxygenase  taurine | O2 + Taurine + Flavin mononucleotide reduced -> FMN + H+ + H2O + Sulfite + Aminoacetaldehyde | cytosol | - | WP_073500703.1 | -
FMN dependent monooxygenase  sulfoacetate | O2 + Flavin mononucleotide reduced + Sulfoacetate -> FMN + Glyoxylate + H+ + H2O + Sulfite | cytosol | - | WP_073500703.1 | -
FMN dependent monooxygenase  isethionate | O2 + Flavin mononucleotide reduced + Isethionate -> FMN + Glycolaldehyde + H+ + H2O + Sulfite | cytosol | - | WP_073500703.1 | -

Subsystem: Phosphate and sulfur